EMBL GEMs Clostridium baratii str Sullivan: Methionine Metabolism
Organism: Clostridium baratii str Sullivan
16 reactions and 10 genes.
The model file names no subsystems; reactions are grouped by the subsystem or pathway that their identifiers have in BiGG, VMH, KEGG or MetaCyc, so a group may be only a fragment of its pathway.

1. Homoserine O trans acetylase, EC 2.3.1.31
   Acetyl-CoA + L-Homoserine ⇌ CoA + O Acetyl L homoserine  (cytosol)
   Genes: WP_039310818.1

2. O acetylhomoserine  thiol  lyase, EC 2.5.1.49
   Hydrogen sulfide + O Acetyl L homoserine → Acetate + H+ + L-Homocysteine  (cytosol)
   Genes: WP_039313058.1

3. Methionine synthase, EC 2.1.1.13
   5-Methyltetrahydrofolate + L-Homocysteine → H+ + L-Methionine + 5,6,7,8-Tetrahydrofolate  (cytosol)
   Genes: WP_039314169.1 or WP_039314171.1

4. Methionine adenosyltransferase, EC 2.5.1.6
   ATP + H2O + L-Methionine → S-Adenosyl-L-methionine + Phosphate + Diphosphate  (cytosol)
   Genes: metK [WP_039313504_1]

5. Cytosine 5 methyltransferase, EC 2.1.1.37
   S-Adenosyl-L-methionine + Cytosine ⇌ S-Adenosyl-L-homocysteine + H+ + 5-Methylcytosine  (cytosol)

6. S-adenosylhomocysteine nucleosidase, EC 3.2.2.9
   S-Adenosyl-L-homocysteine + H2O → Adenine + S-Ribosyl-L-homocysteine  (cytosol)
   Genes: WP_039312033.1

7. S-ribosylhomocysteine cleavage enzyme, EC 4.4.1.21
   S-Ribosyl-L-homocysteine → 4,5-dihydroxy-2,3-pentanedione + L-Homocysteine  (cytosol)
   Genes: WP_039314167.1

8. 4,5-dihydroxy-2,3-pentanedione cyclization (spontaneous)
   4,5-dihydroxy-2,3-pentanedione → (2R,4S)-2-methyl-2,4-dihydroxydihydrofuran-3-one  (cytosol)
   Genes: none (spontaneous)

9. (2R,4S)-2-methyl-2,3,3,4-tetrahydroxytetrahydrofuran synthesis (spontaneous)
   H2O + (2R,4S)-2-methyl-2,4-dihydroxydihydrofuran-3-one → (2R,4S)-2-methyl-2,3,3,4-tetrahydroxytetrahydrofuran  (cytosol)
   Genes: none (spontaneous)

10. Methionine oxidation (spontaneous)
   Hydrogen peroxide + L-Methionine → H2O + L-Methionine Sulfoxide  (cytosol)
   Genes: none (spontaneous)

11. L-methionine-S-oxide reductase, EC 1.8.4.14
   L-Methionine Sulfoxide + Reduced thioredoxin → H2O + L-Methionine + Oxidized thioredoxin  (cytosol)
   Genes: WP_039312123.1 or WP_039315197.1

12. Methionine oxidation 2 (spontaneous)
   Hydrogen peroxide + L-Methionine → H2O + L-methionine-R-sulfoxide  (cytosol)
   Genes: none (spontaneous)

13. L-methionine-R-sulfoxide reductase, EC 1.8.4.14
   L-methionine-R-sulfoxide + Reduced thioredoxin → H2O + L-Methionine + Oxidized thioredoxin  (cytosol)
   Genes: WP_039315197.1

14. Homoserine O-succinyltransferase, EC 2.3.1.46
   L-Homoserine + Succinyl-CoA → CoA + O-Succinyl-L-homoserine  (cytosol)
   Genes: WP_039310818.1

15. O-succinylhomoserine lyase (L-cysteine), EC 2.5.1.48
   L-Cysteine + O-Succinyl-L-homoserine → L-Cystathionine + H+ + Succinate  (cytosol)

16. Cystathionine b-lyase, EC 4.4.1.8
   L-Cystathionine + H2O → L-Homocysteine + Ammonium + Pyruvate  (cytosol)
   Genes: WP_039312038.1

Genes: WP_039312033.1, WP_039313058.1, WP_039312038.1, WP_039310818.1, metK, WP_039314169.1, WP_039314171.1, WP_039312123.1, WP_039315197.1, WP_039314167.1